# De Novo Triacylglycerol Biosynthesis TG(20:0/12:0/22:0) (SMP0101013, PW102053)

Organism: Mus musculus
Category: Metabolite Pathway / Metabolic
Propagated by homology from SMP0026248

## Description
A triglyceride (TG, triacylglycerol, TAG, or triacylglyceride) is an ester derived from glycerol and three fatty acids. Triglycerides are the main constituents of body fat in humans and other animals, as well as vegetable fat. They are also present in the blood to enable the bidirectional transference of adipose fat and blood glucose from the liver, and are a major component of human skin oils (Wikipedia). De novo biosynthesis of triglycerides is also known as the phosphatidic acid pathway, and it is mainly associated with the liver and adipose tissue. All membrane-localized enzymes are coloured dark green in the image. First, dihydroxyacetone phosphate (or glycerone phosphate) from glycolysis is used by the cytosolic enzyme glycerol-3-phosphate dehydrogenase [NAD(+)] to synthesize sn-glycerol 3-phosphate. Second, the mitochondrial outer membrane enzyme glycerol-3-phosphate acyltransferase esterifies an acyl-group to the sn-1 position of sn-glycerol 3-phosphate to form 1-acyl-sn-glycerol 3-phosphate (lysophosphatidic acid or LPA). The next three steps are localized to the endoplasmic reticulum membrane. The enzyme 1-acyl-sn-glycerol-3-phosphate acyltransferase converts LPA into phosphatidic acid (1,2-diacyl-sn-glycerol 3-phosphate) by esterifying an acyl-group to the sn-2 position of the glycerol backbone. Next, magnesium-dependent phosphatidate phosphatase catalyzes the conversion of phosphatidic acid into diacylglycerol. Last, the enzyme diacylglycerol O-acyltransferase synthesizes triacylglycerol from diacylglycerol and a fatty acyl-CoA.

## Proteins
Diacylglycerol O-acyltransferase 1 (Dgat1, Q9Z2A7); Glycerol-3-phosphate acyltransferase 1, mitochondrial (Gpam, Q61586); Phosphatidate phosphatase LPIN1 (Lpin1, Q91ZP3); 1-acyl-sn-glycerol-3-phosphate acyltransferase beta (Agpat2, Q8K3K7); Glycerol-3-phosphate dehydrogenase [NAD(+)], cytoplasmic (Gpd1, P13707)

## Metabolites
Coenzyme A; DG(20:0/12:0/0:0); Dihydroxyacetone phosphate; Docosanoyl-CoA; Eicosanoyl-CoA; Glycerol 3-phosphate; Hydrogen Ion; LPA(20:0/0:0); Lauroyl-CoA; NAD; NADH; PA(20:0/12:0); Phosphate; TG(20:0/12:0/22:0); Water

## Steps
1. NADH + Dihydroxyacetone phosphate + Hydrogen Ion => NAD + Glycerol 3-phosphate; enzyme: Glycerol-3-phosphate dehydrogenase [NAD(+)], cytoplasmic (Gpd1)
2. Eicosanoyl-CoA + Glycerol 3-phosphate => Coenzyme A + LPA(20:0/0:0); enzyme: Glycerol-3-phosphate acyltransferase 1, mitochondrial (Gpam)
3. Transport: LPA(20:0/0:0) [Mitochondrial Outer Membrane] => LPA(20:0/0:0) [Endoplasmic Reticulum Membrane]
4. LPA(20:0/0:0) + Lauroyl-CoA => Coenzyme A + PA(20:0/12:0); enzyme: 1-acyl-sn-glycerol-3-phosphate acyltransferase beta (Agpat2)
5. Water + PA(20:0/12:0) => DG(20:0/12:0/0:0) + Phosphate; enzyme: Phosphatidate phosphatase LPIN1 (Lpin1)
6. DG(20:0/12:0/0:0) + Docosanoyl-CoA => Coenzyme A + TG(20:0/12:0/22:0); enzyme: Diacylglycerol O-acyltransferase 1 (Dgat1)

## Linked pathways
Glycolysis via Dihydroxyacetone phosphate

## References
PMID 8944226, PMID 3027100, PMID 3755721, PMID 3015943, PMID 11792863, PMID 11138012, PMID 16141072